SRR9274925.asm1 (Gibbons-Lab/2021_microbiome_course_data): Glyoxylate Metabolism
Organism: an organism or community that the file does not name
3 reactions and 2 genes.
The model file names no subsystems; reactions are grouped by the subsystem or pathway that their identifiers have in BiGG, VMH, KEGG or MetaCyc, so a group may be only a fragment of its pathway.

reaction | equation | compartment | EC | gene rule | PMID
GLYCK: Glycerate kinase | ATP + (R)-Glycerate => 3-Phospho-D-glycerate + ADP + H+ | cytosol | 2.7.1.31 | - | -
GLYCLTDx: Glycolate dehydrogenase (NAD) | Glyoxylate + H+ + NADH => Glycolate + NAD+ | cytosol | 1.1.1.26, 1.1.1.29, 1.1.1.79 | k141_12_115 or k141_13_78 | -
GLYCLTDy: Glycolate dehydrogenase (NADP) | Glyoxylate + H+ + NADPH => Glycolate + NADP+ | cytosol | 1.1.1.79 | k141_12_115 | -